A KEGG organism pathway
Organism: Citrobacter sp. XT1-2-2 (Prokaryotes > Bacteria > Enterobacteria > Citrobacter)
Derived from the reference map by orthology, which does not show that the pathway is active here.
Only part of this genome's gene assignments is listed here. (part 1 of 3)

Reaction sequence 1:
1. L-Glutamate <=> L-Glutamyl-tRNA(Glu). tRNA(Glu) + L-Glutamate + ATP <=> L-Glutamyl-tRNA(Glu) + Diphosphate + AMP (R05578, EC 6.1.1.17). Catalysed by glutamyl-tRNA synthetase: gltX (M4I31_07115).
2. L-Glutamyl-tRNA(Glu) <=> (S)-4-Amino-5-oxopentanoate. L-Glutamyl-tRNA(Glu) + NADPH + H+ <=> (S)-4-Amino-5-oxopentanoate + tRNA(Glu) + NADP+ (R04109, EC 1.2.1.70). Catalysed by glutamyl-tRNA reductase: hemA (M4I31_10390).
3. (S)-4-Amino-5-oxopentanoate <=> 5-Aminolevulinate. 5-Aminolevulinate <=> (S)-4-Amino-5-oxopentanoate (R02272, EC 5.4.3.8). Catalysed by glutamate-1-semialdehyde 2,1-aminomutase: hemL (M4I31_19380).
4. 5-Aminolevulinate <=> Porphobilinogen. 2 5-Aminolevulinate <=> Porphobilinogen + 2 H2O (R00036, EC 4.2.1.24). Catalysed by porphobilinogen synthase: hemB (M4I31_18095).
5. Porphobilinogen <=> Hydroxymethylbilane. 4 Porphobilinogen + H2O <=> Hydroxymethylbilane + 4 Ammonia (R00084, EC 2.5.1.61). Catalysed by hydroxymethylbilane synthase: hemC (M4I31_23560).
6. Hydroxymethylbilane <=> Uroporphyrinogen III. Hydroxymethylbilane <=> Uroporphyrinogen III + H2O (R03165, EC 4.2.1.75). Catalysed by uroporphyrinogen-III synthase: hemD (M4I31_23565).
7. Uroporphyrinogen III <=> Coproporphyrinogen III. Uroporphyrinogen III <=> Coproporphyrinogen III + 4 CO2 (R03197, EC 4.1.1.37). Catalysed by uroporphyrinogen decarboxylase: hemE (M4I31_22370).
8. Coproporphyrinogen III <=> Protoporphyrinogen IX. Coproporphyrinogen III + Oxygen <=> Protoporphyrinogen IX + 2 CO2 + 2 H2O (R03220, EC 1.3.3.3). Catalysed by coproporphyrinogen III oxidase: hemF (M4I31_06915). Alternatively: Coproporphyrinogen III + 2 S-Adenosyl-L-methionine <=> Protoporphyrinogen IX + 2 CO2 + 2 L-Methionine + 2 5'-Deoxyadenosine (R06895, EC 1.3.98.3). Catalysed by oxygen-independent coproporphyrinogen III oxidase: hemN (M4I31_23270).
9. Protoporphyrinogen IX <=> Protoporphyrin. Protoporphyrinogen IX + 3 Quinone <=> Protoporphyrin + 3 Hydroquinone (R09489, EC 1.3.5.3). Catalysed by menaquinone-dependent protoporphyrinogen oxidase: hemG (M4I31_23350).
10. Protoporphyrin <=> Heme. Protoporphyrin + Fe2+ <=> Heme + 2 H+ (R00310, EC 4.98.1.1). Catalysed by protoporphyrin/coproporphyrin ferrochelatase: hemH (M4I31_17505).

Reaction sequence 2:
1. Pyruvate <=> (S)-2-Acetolactate. (S)-2-Acetolactate + CO2 <=> 2 Pyruvate (R00226, EC 2.2.1.6). Catalysed by acetolactate synthase I/II/III large subunit: ilvB (M4I31_00125), ilvI (M4I31_19770), ilvG (M4I31_23745); acetolactate synthase I/III small subunit: ilvN (M4I31_00130), ilvN (M4I31_19765); acetolactate synthase II small subunit: ilvM (M4I31_23740).
2. (S)-2-Acetolactate <=> 3-Hydroxy-3-methyl-2-oxobutanoic acid (R05071, EC 1.1.1.86). Catalysed by ketol-acid reductoisomerase: ilvC (M4I31_23710).
3. 3-Hydroxy-3-methyl-2-oxobutanoic acid <=> (R)-2,3-Dihydroxy-3-methylbutanoate. (R)-2,3-Dihydroxy-3-methylbutanoate + NADP+ <=> 3-Hydroxy-3-methyl-2-oxobutanoic acid + NADPH + H+ (R04440, EC 1.1.1.86). Catalysed by ketol-acid reductoisomerase: ilvC.
* Alternative to steps 2-3: (S)-2-Acetolactate => (R)-2,3-Dihydroxy-3-methylbutanoate. (R)-2,3-Dihydroxy-3-methylbutanoate + NADP+ <=> (S)-2-Acetolactate + NADPH + H+ (R04439, EC 1.1.1.86). Catalysed by ketol-acid reductoisomerase: ilvC.
4. (R)-2,3-Dihydroxy-3-methylbutanoate <=> 3-Methyl-2-oxobutanoic acid. (R)-2,3-Dihydroxy-3-methylbutanoate <=> 3-Methyl-2-oxobutanoic acid + H2O (R04441, EC 4.2.1.9). Catalysed by dihydroxy-acid dehydratase: ilvD (M4I31_23730).
5. 3-Methyl-2-oxobutanoic acid <=> L-Valine. L-Valine + 2-Oxoglutarate <=> 3-Methyl-2-oxobutanoic acid + L-Glutamate (R01214, EC 2.6.1.42). Catalysed by branched-chain amino acid aminotransferase: M4I31_23735.
6. New starting compound: 2-Oxobutanoate <=> (S)-2-Aceto-2-hydroxybutanoate. Pyruvate + 2-Oxobutanoate <=> (S)-2-Aceto-2-hydroxybutanoate + CO2 (R08648, EC 2.2.1.6). Catalysed by acetolactate synthase I/II/III large subunit: ilvB, ilvI, ilvG; acetolactate synthase I/III small subunit: ilvN; acetolactate synthase II small subunit: ilvM.
7. (S)-2-Aceto-2-hydroxybutanoate <=> (R)-3-Hydroxy-3-methyl-2-oxopentanoate (R05069, EC 1.1.1.86). Catalysed by ketol-acid reductoisomerase: ilvC.
8. (R)-3-Hydroxy-3-methyl-2-oxopentanoate <=> (R)-2,3-Dihydroxy-3-methylpentanoate. (R)-2,3-Dihydroxy-3-methylpentanoate + NADP+ <=> (R)-3-Hydroxy-3-methyl-2-oxopentanoate + NADPH + H+ (R05068, EC 1.1.1.86). Catalysed by ketol-acid reductoisomerase: ilvC.
9. (R)-2,3-Dihydroxy-3-methylpentanoate <=> (S)-3-Methyl-2-oxopentanoic acid. (R)-2,3-Dihydroxy-3-methylpentanoate <=> (S)-3-Methyl-2-oxopentanoic acid + H2O (R05070, EC 4.2.1.9). Catalysed by dihydroxy-acid dehydratase: ilvD.
10. (S)-3-Methyl-2-oxopentanoic acid <=> L-Isoleucine. L-Isoleucine + 2-Oxoglutarate <=> (S)-3-Methyl-2-oxopentanoic acid + L-Glutamate (R02199, EC 2.6.1.42). Catalysed by branched-chain amino acid aminotransferase: M4I31_23735.

Reaction sequence 3:
1. 5-Phospho-alpha-D-ribose 1-diphosphate <=> 1-(5-Phospho-D-ribosyl)-ATP. 1-(5-Phospho-D-ribosyl)-ATP + Diphosphate <=> ATP + 5-Phospho-alpha-D-ribose 1-diphosphate (R01071, EC 2.4.2.17). Catalysed by ATP phosphoribosyltransferase: hisG (M4I31_08985).
2. 1-(5-Phospho-D-ribosyl)-ATP <=> Phosphoribosyl-AMP. 1-(5-Phospho-D-ribosyl)-ATP + H2O <=> Phosphoribosyl-AMP + Diphosphate (R04035, EC 3.6.1.31). Catalysed by phosphoribosyl-AMP cyclohydrolase / phosphoribosyl-ATP pyrophosphohydrolase: hisIE (M4I31_08950).
3. Phosphoribosyl-AMP <=> 5-(5-Phospho-D-ribosylaminoformimino)-1-(5-phosphoribosyl)-imidazole-4-carboxamide. Phosphoribosyl-AMP + H2O <=> 5-(5-Phospho-D-ribosylaminoformimino)-1-(5-phosphoribosyl)-imidazole-4-carboxamide (R04037, EC 3.5.4.19). Catalysed by phosphoribosyl-AMP cyclohydrolase / phosphoribosyl-ATP pyrophosphohydrolase: hisIE.
4. 5-(5-Phospho-D-ribosylaminoformimino)-1-(5-phosphoribosyl)-imidazole-4-carboxamide <=> N-(5'-Phospho-D-1'-ribulosylformimino)-5-amino-1-(5''-phospho-D-ribosyl)-4-imidazolecarboxamide (R04640, EC 5.3.1.16). Catalysed by phosphoribosylformimino-5-aminoimidazole carboxamide ribotide isomerase: hisA (M4I31_08960).
5. N-(5'-Phospho-D-1'-ribulosylformimino)-5-amino-1-(5''-phospho-D-ribosyl)-4-imidazolecarboxamide <=> D-erythro-1-(Imidazol-4-yl)glycerol 3-phosphate. N-(5'-Phospho-D-1'-ribulosylformimino)-5-amino-1-(5''-phospho-D-ribosyl)-4-imidazolecarboxamide + L-Glutamine <=> D-erythro-1-(Imidazol-4-yl)glycerol 3-phosphate + 1-(5'-Phosphoribosyl)-5-amino-4-imidazolecarboxamide + L-Glutamate (R04558, EC 4.3.2.10). Catalysed by imidazole glycerol-phosphate synthase subunit HisF: hisF (M4I31_08955); imidazole glycerol-phosphate synthase subunit HisH: hisH (M4I31_08965).
6. D-erythro-1-(Imidazol-4-yl)glycerol 3-phosphate <=> 3-(Imidazol-4-yl)-2-oxopropyl phosphate. D-erythro-1-(Imidazol-4-yl)glycerol 3-phosphate <=> 3-(Imidazol-4-yl)-2-oxopropyl phosphate + H2O (R03457, EC 4.2.1.19). Catalysed by imidazoleglycerol-phosphate dehydratase / histidinol-phosphatase: hisB (M4I31_08970).
7. 3-(Imidazol-4-yl)-2-oxopropyl phosphate <=> L-Histidinol phosphate. L-Histidinol phosphate + 2-Oxoglutarate <=> 3-(Imidazol-4-yl)-2-oxopropyl phosphate + L-Glutamate (R03243, EC 2.6.1.9). Catalysed by histidinol-phosphate aminotransferase: hisC (M4I31_08975).
8. L-Histidinol phosphate <=> L-Histidinol. L-Histidinol phosphate + H2O <=> L-Histidinol + Orthophosphate (R03013, EC 3.1.3.15). Catalysed by imidazoleglycerol-phosphate dehydratase / histidinol-phosphatase: hisB.
9. L-Histidinol <=> L-Histidinal. L-Histidinol + NAD+ <=> L-Histidinal + NADH + H+ (R03012, EC 1.1.1.23). Catalysed by histidinol dehydrogenase: hisD (M4I31_08980).
10. L-Histidinal <=> L-Histidine. L-Histidinal + H2O + NAD+ <=> L-Histidine + NADH + H+ (R01163, EC 1.1.1.23). Catalysed by histidinol dehydrogenase: hisD.

Reaction sequence 4:
1. GTP <=> 2,5-Diamino-6-(5-phospho-D-ribosylamino)pyrimidin-4(3H)-one. GTP + 4 H2O <=> Formate + 2,5-Diamino-6-(5-phospho-D-ribosylamino)pyrimidin-4(3H)-one + 2 Orthophosphate (R00425, EC 3.5.4.25). Catalysed by GTP cyclohydrolase II: ribA (M4I31_10750).
2. 2,5-Diamino-6-(5-phospho-D-ribosylamino)pyrimidin-4(3H)-one <=> 5-Amino-6-(5'-phosphoribosylamino)uracil. 2,5-Diamino-6-(5-phospho-D-ribosylamino)pyrimidin-4(3H)-one + H2O <=> 5-Amino-6-(5'-phosphoribosylamino)uracil + Ammonia (R03459, EC 3.5.4.26). Catalysed by diaminohydroxyphosphoribosylaminopyrimidine deaminase / 5-amino-6-(5-phosphoribosylamino)uracil reductase: ribD (M4I31_17855).
3. 5-Amino-6-(5'-phosphoribosylamino)uracil <=> 5-Amino-6-(5'-phospho-D-ribitylamino)uracil. 5-Amino-6-(5'-phospho-D-ribitylamino)uracil + NADP+ <=> 5-Amino-6-(5'-phosphoribosylamino)uracil + NADPH + H+ (R03458, EC 1.1.1.193). Catalysed by diaminohydroxyphosphoribosylaminopyrimidine deaminase / 5-amino-6-(5-phosphoribosylamino)uracil reductase: ribD.
4. 5-Amino-6-(5'-phospho-D-ribitylamino)uracil <=> 5-Amino-6-(1-D-ribitylamino)uracil. 5-Amino-6-(5'-phospho-D-ribitylamino)uracil + H2O <=> 5-Amino-6-(1-D-ribitylamino)uracil + Orthophosphate (R07280, EC 3.1.3.104). Catalysed by FMN hydrolase / 5-amino-6-(5-phospho-D-ribitylamino)uracil phosphatase: M4I31_15375; FMN hydrolase / 5-amino-6-(5-phospho-D-ribitylamino)uracil phosphatase: yigB (M4I31_23525).
5. New starting compound: D-Ribulose 5-phosphate <=> L-3,4-Dihydroxybutan-2-one 4-phosphate. D-Ribulose 5-phosphate <=> L-3,4-Dihydroxybutan-2-one 4-phosphate + Formate (R07281, EC 4.1.99.12). Catalysed by 3,4-dihydroxy 2-butanone 4-phosphate synthase: ribB (M4I31_03540).
6. 5-Amino-6-(1-D-ribitylamino)uracil + L-3,4-Dihydroxybutan-2-one 4-phosphate <=> 6,7-Dimethyl-8-(D-ribityl)lumazine. 5-Amino-6-(1-D-ribitylamino)uracil + L-3,4-Dihydroxybutan-2-one 4-phosphate <=> 6,7-Dimethyl-8-(D-ribityl)lumazine + 2 H2O + Orthophosphate (R04457, EC 2.5.1.78). Catalysed by 6,7-dimethyl-8-ribityllumazine synthase: ribE (M4I31_17850).
7. 6,7-Dimethyl-8-(D-ribityl)lumazine <=> Riboflavin. 2 6,7-Dimethyl-8-(D-ribityl)lumazine <=> Riboflavin + 5-Amino-6-(1-D-ribitylamino)uracil (R00066, EC 2.5.1.9). Catalysed by riboflavin synthase: M4I31_12685.
8. Riboflavin <=> FMN. ATP + Riboflavin <=> ADP + FMN (R00549, EC 2.7.1.26). Catalysed by riboflavin kinase / FMN adenylyltransferase: ribF (M4I31_20075).
9. FMN <=> FAD. ATP + FMN <=> Diphosphate + FAD (R00161, EC 2.7.7.2). Catalysed by riboflavin kinase / FMN adenylyltransferase: ribF.

Reaction sequence 5:
1. Chorismate <=> Isochorismate (R01717, EC 5.4.4.2). Catalysed by isochorismate synthase: entC (M4I31_16900); menaquinone-specific isochorismate synthase: menF (M4I31_07675).
2. Isochorismate <=> 2-Succinyl-5-enolpyruvyl-6-hydroxy-3-cyclohexene-1-carboxylate. Isochorismate + 2-Oxoglutarate <=> 2-Succinyl-5-enolpyruvyl-6-hydroxy-3-cyclohexene-1-carboxylate + CO2 (R08165, EC 2.2.1.9). Catalysed by 2-succinyl-5-enolpyruvyl-6-hydroxy-3-cyclohexene-1-carboxylate synthase: menD (M4I31_07680).
3. 2-Succinyl-5-enolpyruvyl-6-hydroxy-3-cyclohexene-1-carboxylate <=> (1R,6R)-6-Hydroxy-2-succinylcyclohexa-2,4-diene-1-carboxylate. 2-Succinyl-5-enolpyruvyl-6-hydroxy-3-cyclohexene-1-carboxylate <=> (1R,6R)-6-Hydroxy-2-succinylcyclohexa-2,4-diene-1-carboxylate + Pyruvate (R08166, EC 4.2.99.20). Catalysed by 2-succinyl-6-hydroxy-2,4-cyclohexadiene-1-carboxylate synthase: menH (M4I31_07685).
4. (1R,6R)-6-Hydroxy-2-succinylcyclohexa-2,4-diene-1-carboxylate <=> 2-Succinylbenzoate. 2-Succinylbenzoate + H2O <=> (1R,6R)-6-Hydroxy-2-succinylcyclohexa-2,4-diene-1-carboxylate (R04031, EC 4.2.1.113). Catalysed by o-succinylbenzoate synthase: menC (M4I31_07695).
5. 2-Succinylbenzoate <=> 2-Succinylbenzoyl-CoA. ATP + 2-Succinylbenzoate + CoA <=> AMP + Diphosphate + 2-Succinylbenzoyl-CoA (R04030, EC 6.2.1.26). Catalysed by o-succinylbenzoate---CoA ligase: menE (M4I31_07700).
6. 2-Succinylbenzoyl-CoA <=> 1,4-Dihydroxy-2-naphthoyl-CoA. 2-Succinylbenzoyl-CoA <=> 1,4-Dihydroxy-2-naphthoyl-CoA + H2O (R07263, EC 4.1.3.36). Catalysed by naphthoate synthase: menB (M4I31_07690).
7. 1,4-Dihydroxy-2-naphthoyl-CoA <=> 1,4-Dihydroxy-2-naphthoate. 1,4-Dihydroxy-2-naphthoyl-CoA + H2O <=> 1,4-Dihydroxy-2-naphthoate + CoA (R07262, EC 3.1.2.28). Catalysed by 1,4-dihydroxy-2-naphthoyl-CoA hydrolase: menI (M4I31_13035).
8. 1,4-Dihydroxy-2-naphthoate + all-trans-Polyprenyl diphosphate <=> Demethylmenaquinol. all-trans-Polyprenyl diphosphate + 1,4-Dihydroxy-2-naphthoate <=> Demethylmenaquinol + Diphosphate + CO2 (R10757, EC 2.5.1.74). Catalysed by 1,4-dihydroxy-2-naphthoate polyprenyltransferase: menA (M4I31_22690).
9. Demethylmenaquinol <=> Menaquinol. Demethylmenaquinol + S-Adenosyl-L-methionine <=> Menaquinol + S-Adenosyl-L-homocysteine (R09736, EC 2.1.1.163). Catalysed by demethylmenaquinone methyltransferase / 2-methoxy-6-polyprenyl-1,4-benzoquinol methylase: ubiE (M4I31_23435).

Reaction sequence 6:
1. Chorismate <=> 4-Hydroxybenzoate. 4-Hydroxybenzoate + Pyruvate <=> Chorismate (R01302, EC 4.1.3.40). Catalysed by chorismate lyase: ubiC (M4I31_22070).
2. 4-Hydroxybenzoate + all-trans-Polyprenyl diphosphate <=> 4-Hydroxy-3-polyprenylbenzoate. all-trans-Polyprenyl diphosphate + 4-Hydroxybenzoate <=> 4-Hydroxy-3-polyprenylbenzoate + Diphosphate (R05000, EC 2.5.1.39). Catalysed by 4-hydroxybenzoate polyprenyltransferase: ubiA (M4I31_22065).
3. 4-Hydroxy-3-polyprenylbenzoate <=> 2-Polyprenylphenol. 2-Polyprenylphenol + CO2 <=> 4-Hydroxy-3-polyprenylbenzoate (R04985, EC 4.1.1.98). Catalysed by 4-hydroxy-3-polyprenylbenzoate decarboxylase: ubiD (M4I31_23395); flavin prenyltransferase: M4I31_04210, M4I31_04910, M4I31_07470.
4. 2-Polyprenylphenol <=> 2-Polyprenyl-6-hydroxyphenol. 2-Polyprenylphenol + NADPH + H+ + Oxygen <=> 2-Polyprenyl-6-hydroxyphenol + NADP+ + H2O (R08768, EC 1.14.13.240). Catalysed by 2-polyprenylphenol 6-hydroxylase: ubiI (M4I31_04110).
5. 2-Polyprenyl-6-hydroxyphenol <=> 2-Polyprenyl-6-methoxyphenol. 2-Polyprenyl-6-hydroxyphenol + S-Adenosyl-L-methionine <=> 2-Polyprenyl-6-methoxyphenol + S-Adenosyl-L-homocysteine (R08769, EC 2.1.1.222). Catalysed by 2-polyprenyl-6-hydroxyphenyl methylase / 3-demethylubiquinone-9 3-methyltransferase: ubiG (M4I31_07815).
6. 2-Polyprenyl-6-methoxyphenol <=> 2-Methoxy-6-all-trans-polyprenyl-1,4-benzoquinol. 2-Polyprenyl-6-methoxyphenol + Oxygen <=> 2-Methoxy-6-all-trans-polyprenyl-1,4-benzoquinol + H2O (R12658, EC 1.14.13.-). Catalysed by 2-octaprenyl-6-methoxyphenol hydroxylase: ubiH (M4I31_04105).
7. 2-Methoxy-6-all-trans-polyprenyl-1,4-benzoquinol <=> 5-Methoxy-2-methyl-3-(all-trans-polyprenyl)benzene-1,4-diol. S-Adenosyl-L-methionine + 2-Methoxy-6-all-trans-polyprenyl-1,4-benzoquinol <=> S-Adenosyl-L-homocysteine + 5-Methoxy-2-methyl-3-(all-trans-polyprenyl)benzene-1,4-diol (R09737, EC 2.1.1.201). Catalysed by demethylmenaquinone methyltransferase / 2-methoxy-6-polyprenyl-1,4-benzoquinol methylase: ubiE.
8. 5-Methoxy-2-methyl-3-(all-trans-polyprenyl)benzene-1,4-diol <=> 3-Demethylubiquinol. 5-Methoxy-2-methyl-3-(all-trans-polyprenyl)benzene-1,4-diol + Reduced acceptor + Oxygen <=> 3-Demethylubiquinol + Acceptor + H2O (R12067, EC 1.14.99.60). Catalysed by 3-demethoxyubiquinol 3-hydroxylase: ubiF (M4I31_16300).
9. 3-Demethylubiquinol <=> Ubiquinol. S-Adenosyl-L-methionine + 3-Demethylubiquinol <=> S-Adenosyl-L-homocysteine + Ubiquinol (R12657, EC 2.1.1.64). Catalysed by 2-polyprenyl-6-hydroxyphenyl methylase / 3-demethylubiquinone-9 3-methyltransferase: ubiG.

Reaction sequence 7:
1. D-Glyceraldehyde 3-phosphate + Pyruvate <=> 1-Deoxy-D-xylulose 5-phosphate. Pyruvate + D-Glyceraldehyde 3-phosphate <=> 1-Deoxy-D-xylulose 5-phosphate + CO2 (R05636, EC 2.2.1.7). Catalysed by 1-deoxy-D-xylulose-5-phosphate synthase: dxs (M4I31_17825).
2. 1-Deoxy-D-xylulose 5-phosphate <=> 2-C-Methyl-D-erythritol 4-phosphate. 2-C-Methyl-D-erythritol 4-phosphate + NADP+ <=> 1-Deoxy-D-xylulose 5-phosphate + NADPH + H+ (R05688, EC 1.1.1.267). Catalysed by 1-deoxy-D-xylulose-5-phosphate reductoisomerase: ispC (M4I31_19290).
3. 2-C-Methyl-D-erythritol 4-phosphate <=> 4-(Cytidine 5'-diphospho)-2-C-methyl-D-erythritol. 2-C-Methyl-D-erythritol 4-phosphate + CTP <=> 4-(Cytidine 5'-diphospho)-2-C-methyl-D-erythritol + Diphosphate (R05633, EC 2.7.7.60). Catalysed by 2-C-methyl-D-erythritol 4-phosphate cytidylyltransferase: ispD (M4I31_04870).
4. 4-(Cytidine 5'-diphospho)-2-C-methyl-D-erythritol <=> 2-Phospho-4-(cytidine 5'-diphospho)-2-C-methyl-D-erythritol. 4-(Cytidine 5'-diphospho)-2-C-methyl-D-erythritol + ATP <=> 2-Phospho-4-(cytidine 5'-diphospho)-2-C-methyl-D-erythritol + ADP (R05634, EC 2.7.1.148). Catalysed by 4-diphosphocytidyl-2-C-methyl-D-erythritol kinase: ispE (M4I31_10380).
5. 2-Phospho-4-(cytidine 5'-diphospho)-2-C-methyl-D-erythritol <=> 2-C-Methyl-D-erythritol 2,4-cyclodiphosphate. 2-Phospho-4-(cytidine 5'-diphospho)-2-C-methyl-D-erythritol <=> 2-C-Methyl-D-erythritol 2,4-cyclodiphosphate + CMP (R05637, EC 4.6.1.12). Catalysed by 2-C-methyl-D-erythritol 2,4-cyclodiphosphate synthase: ispF (M4I31_04875).
6. 2-C-Methyl-D-erythritol 2,4-cyclodiphosphate <=> 1-Hydroxy-2-methyl-2-butenyl 4-diphosphate. 2-C-Methyl-D-erythritol 2,4-cyclodiphosphate + 2 Reduced ferredoxin <=> 1-Hydroxy-2-methyl-2-butenyl 4-diphosphate + H2O + 2 Oxidized ferredoxin (R08689, EC 1.17.7.1). Catalysed by (E)-4-hydroxy-3-methylbut-2-enyl-diphosphate synthase: ispG (M4I31_06585). Alternatively: 1-Hydroxy-2-methyl-2-butenyl 4-diphosphate + H2O + Oxidized flavodoxin <=> 2-C-Methyl-D-erythritol 2,4-cyclodiphosphate + Reduced flavodoxin (R10859, EC 1.17.7.3). Catalysed by (E)-4-hydroxy-3-methylbut-2-enyl-diphosphate synthase: ispG.
7. 1-Hydroxy-2-methyl-2-butenyl 4-diphosphate <=> Isopentenyl diphosphate. 1-Hydroxy-2-methyl-2-butenyl 4-diphosphate + 2 Reduced ferredoxin + 2 H+ <=> Isopentenyl diphosphate + 2 Oxidized ferredoxin + H2O (R05884, EC 1.17.7.4). Catalysed by 4-hydroxy-3-methylbut-2-en-1-yl diphosphate reductase: ispH (M4I31_20055).
8. Isopentenyl diphosphate <=> Dimethylallyl diphosphate (R01123, EC 5.3.3.2). Catalysed by isopentenyl-diphosphate Delta-isomerase: idi (M4I31_04200).

Reaction sequence 8:
1. L-Glutamyl-tRNA(Glu) <=> (S)-4-Amino-5-oxopentanoate. Reaction R04109 (hemA), as in step 2 of reaction sequence 1.
2. (S)-4-Amino-5-oxopentanoate <=> 5-Aminolevulinate. Reaction R02272 (hemL), as in step 3 of reaction sequence 1.
3. 5-Aminolevulinate <=> Porphobilinogen. Reaction R00036 (hemB), as in step 4 of reaction sequence 1.
4. Porphobilinogen <=> Hydroxymethylbilane. Reaction R00084 (hemC), as in step 5 of reaction sequence 1.
5. Hydroxymethylbilane <=> Uroporphyrinogen III. Reaction R03165 (hemD), as in step 6 of reaction sequence 1.
6. Uroporphyrinogen III <=> Precorrin 2. 2 S-Adenosyl-L-methionine + Uroporphyrinogen III <=> 2 S-Adenosyl-L-homocysteine + Precorrin 2 (R03194, EC 2.1.1.107). Catalysed by uroporphyrin-III C-methyltransferase / precorrin-2 dehydrogenase / sirohydrochlorin ferrochelatase: cysG (M4I31_01760); uroporphyrin-III C-methyltransferase: cobA (M4I31_16010); uroporphyrin-III C-methyltransferase: hemX (M4I31_23570).
7. Precorrin 2 <=> Sirohydrochlorin. Precorrin 2 + NAD+ <=> Sirohydrochlorin + NADH + H+ (R03947, EC 1.3.1.76). Catalysed by uroporphyrin-III C-methyltransferase / precorrin-2 dehydrogenase / sirohydrochlorin ferrochelatase: cysG.
8. Sirohydrochlorin <=> Siroheme. Siroheme + 2 H+ <=> Fe2+ + Sirohydrochlorin (R02864, EC 4.99.1.4). Catalysed by uroporphyrin-III C-methyltransferase / precorrin-2 dehydrogenase / sirohydrochlorin ferrochelatase: cysG.

Reaction sequence 9:
1. Phosphoenolpyruvate + D-Erythrose 4-phosphate <=> 2-Dehydro-3-deoxy-D-arabino-heptonate 7-phosphate. Phosphoenolpyruvate + D-Erythrose 4-phosphate + H2O <=> 2-Dehydro-3-deoxy-D-arabino-heptonate 7-phosphate + Orthophosphate (R01826, EC 2.5.1.54). Catalysed by 3-deoxy-7-phosphoheptulonate synthase: aroF (M4I31_06115), aroH (M4I31_13130), aroG (M4I31_15845).
2. 2-Dehydro-3-deoxy-D-arabino-heptonate 7-phosphate <=> 3-Dehydroquinate. 2-Dehydro-3-deoxy-D-arabino-heptonate 7-phosphate <=> 3-Dehydroquinate + Orthophosphate (R03083, EC 4.2.3.4). Catalysed by 3-dehydroquinate synthase: aroB (M4I31_01725).
3. 3-Dehydroquinate <=> 3-Dehydroshikimate. 3-Dehydroquinate <=> 3-Dehydroshikimate + H2O (R03084, EC 4.2.1.10). Catalysed by 3-dehydroquinate dehydratase I: aroD (M4I31_13075).
4. 3-Dehydroshikimate <=> Shikimate. Shikimate + NADP+ <=> 3-Dehydroshikimate + NADPH + H+ (R02413, EC 1.1.1.25, 1.1.1.282). Catalysed by shikimate dehydrogenase: aroE (M4I31_02270), M4I31_22205; quinate/shikimate dehydrogenase: ydiB (M4I31_13070).
5. Shikimate <=> Shikimate 3-phosphate. ATP + Shikimate <=> ADP + Shikimate 3-phosphate (R02412, EC 2.7.1.71). Catalysed by shikimate kinase: aroK (M4I31_01720), aroL (M4I31_18015).
6. Shikimate 3-phosphate <=> 5-O-(1-Carboxyvinyl)-3-phosphoshikimate. Phosphoenolpyruvate + Shikimate 3-phosphate <=> Orthophosphate + 5-O-(1-Carboxyvinyl)-3-phosphoshikimate (R03460, EC 2.5.1.19). Catalysed by 3-phosphoshikimate 1-carboxyvinyltransferase: aroA (M4I31_15125).
7. 5-O-(1-Carboxyvinyl)-3-phosphoshikimate <=> Chorismate. 5-O-(1-Carboxyvinyl)-3-phosphoshikimate <=> Chorismate + Orthophosphate (R01714, EC 4.2.3.5). Catalysed by chorismate synthase: aroC (M4I31_07380).

Reaction sequence 10:
1. Chorismate <=> Anthranilate. Chorismate + Ammonia <=> Anthranilate + Pyruvate + H2O (R00985, EC 4.1.3.27). Catalysed by anthranilate synthase component I: M4I31_10680; anthranilate synthase/phosphoribosyltransferase: trpD (M4I31_10675). Alternatively: Chorismate + L-Glutamine <=> Anthranilate + Pyruvate + L-Glutamate (R00986, EC 4.1.3.27). Catalysed by anthranilate synthase component I: M4I31_10680; anthranilate synthase/phosphoribosyltransferase: trpD.
2. Anthranilate <=> N-(5-Phospho-D-ribosyl)anthranilate. N-(5-Phospho-D-ribosyl)anthranilate + Diphosphate <=> Anthranilate + 5-Phospho-alpha-D-ribose 1-diphosphate (R01073, EC 2.4.2.18). Catalysed by anthranilate synthase/phosphoribosyltransferase: trpD.
3. N-(5-Phospho-D-ribosyl)anthranilate <=> 1-(2-Carboxyphenylamino)-1-deoxy-D-ribulose 5-phosphate (R03509, EC 5.3.1.24). Catalysed by indole-3-glycerol phosphate synthase / phosphoribosylanthranilate isomerase: trpCF (M4I31_10670).
4. 1-(2-Carboxyphenylamino)-1-deoxy-D-ribulose 5-phosphate <=> Indoleglycerol phosphate. 1-(2-Carboxyphenylamino)-1-deoxy-D-ribulose 5-phosphate <=> Indoleglycerol phosphate + CO2 + H2O (R03508, EC 4.1.1.48). Catalysed by indole-3-glycerol phosphate synthase / phosphoribosylanthranilate isomerase: trpCF.
5. Indoleglycerol phosphate <=> L-Tryptophan. L-Serine + Indoleglycerol phosphate <=> L-Tryptophan + D-Glyceraldehyde 3-phosphate + H2O (R02722, EC 4.2.1.20). Catalysed by tryptophan synthase alpha chain: trpA (M4I31_10660); tryptophan synthase beta chain: trpB (M4I31_10665).

Reaction sequence 11:
1. Acetyl-CoA + Oxaloacetate <=> Citrate. Citrate + CoA <=> Acetyl-CoA + H2O + Oxaloacetate (R00351, EC 2.3.3.1, 2.3.3.5). Catalysed by citrate synthase: M4I31_16065; 2-methylcitrate synthase: prpC (M4I31_18285).
2. Citrate <=> cis-Aconitate. Citrate <=> cis-Aconitate + H2O (R01325, EC 4.2.1.3). Catalysed by aconitate hydratase: acnA (M4I31_10745); aconitate hydratase 2 / 2-methylisocitrate dehydratase: acnB (M4I31_04330), acnB (M4I31_19555).
3. cis-Aconitate <=> Isocitrate. Isocitrate <=> cis-Aconitate + H2O (R01900, EC 4.2.1.3). Catalysed by aconitate hydratase: acnA; aconitate hydratase 2 / 2-methylisocitrate dehydratase: acnB.
4. Isocitrate <=> Glyoxylate. Isocitrate <=> Succinate + Glyoxylate (R00479, EC 4.1.3.1). Catalysed by isocitrate/methylisocitrate lyase: aceA (M4I31_22290).
5. Acetyl-CoA + Glyoxylate <=> (S)-Malate. (S)-Malate + CoA <=> Acetyl-CoA + H2O + Glyoxylate (R00472, EC 2.3.3.9). Catalysed by malate synthase: aceB (M4I31_22295).
6. (S)-Malate <=> Oxaloacetate. (S)-Malate + NAD+ <=> Oxaloacetate + NADH + H+ (R00342, EC 1.1.1.37). Catalysed by malate dehydrogenase: mdh (M4I31_02505).

Reaction sequence 12:
1. L-Aspartate <=> 4-Phospho-L-aspartate. ATP + L-Aspartate <=> ADP + 4-Phospho-L-aspartate (R00480, EC 2.7.2.4). Catalysed by aspartate kinase: lysC (M4I31_10355), lysC (M4I31_22150); bifunctional aspartokinase / homoserine dehydrogenase 1: thrA (M4I31_20160); bifunctional aspartokinase / homoserine dehydrogenase 2: metL (M4I31_22635).
2. 4-Phospho-L-aspartate <=> L-Aspartate 4-semialdehyde. L-Aspartate 4-semialdehyde + Orthophosphate + NADP+ <=> 4-Phospho-L-aspartate + NADPH + H+ (R02291, EC 1.2.1.11). Catalysed by aspartate-semialdehyde dehydrogenase: asd (M4I31_01535).
3. L-Aspartate 4-semialdehyde <=> L-Homoserine. L-Homoserine + NAD+ <=> L-Aspartate 4-semialdehyde + NADH + H+ (R01773, EC 1.1.1.3). Catalysed by bifunctional aspartokinase / homoserine dehydrogenase 1: thrA; bifunctional aspartokinase / homoserine dehydrogenase 2: metL. Alternatively: L-Homoserine + NADP+ <=> L-Aspartate 4-semialdehyde + NADPH + H+ (R01775, EC 1.1.1.3). Catalysed by bifunctional aspartokinase / homoserine dehydrogenase 1: thrA; bifunctional aspartokinase / homoserine dehydrogenase 2: metL.
4. L-Homoserine <=> O-Phospho-L-homoserine. ATP + L-Homoserine <=> ADP + O-Phospho-L-homoserine (R01771, EC 2.7.1.39). Catalysed by homoserine kinase: thrB (M4I31_20155).
5. O-Phospho-L-homoserine <=> L-Threonine. O-Phospho-L-homoserine + H2O <=> L-Threonine + Orthophosphate (R01466, EC 4.2.3.1). Catalysed by threonine synthase: thrC (M4I31_20150).

Reaction sequence 13:
1. L-Valine <=> 3-Methyl-2-oxobutanoic acid. Reaction R01214 (M4I31_23735), as in step 5 of reaction sequence 2.
2. 3-Methyl-2-oxobutanoic acid <=> 2-Dehydropantoate. 5,10-Methylenetetrahydrofolate + 3-Methyl-2-oxobutanoic acid + H2O <=> Tetrahydrofolate + 2-Dehydropantoate (R01226, EC 2.1.2.11). Catalysed by 3-methyl-2-oxobutanoate hydroxymethyltransferase: panB (M4I31_19465).
3. 2-Dehydropantoate <=> (R)-Pantoate. (R)-Pantoate + NADP+ <=> 2-Dehydropantoate + NADPH + H+ (R02472, EC 1.1.1.169). Catalysed by 2-dehydropantoate 2-reductase: panE (M4I31_17800).
4. New starting compound: L-Aspartate <=> beta-Alanine. L-Aspartate <=> beta-Alanine + CO2 (R00489, EC 4.1.1.11). Catalysed by aspartate 1-decarboxylase: panD (M4I31_19475).
5. (R)-Pantoate + beta-Alanine <=> Pantothenate. ATP + (R)-Pantoate + beta-Alanine <=> AMP + Diphosphate + Pantothenate (R02473, EC 6.3.2.1). Catalysed by pantoate--beta-alanine ligase: panC (M4I31_19470).

Reaction sequence 14:
1. 3-Methyl-2-oxobutanoic acid + Acetyl-CoA <=> alpha-Isopropylmalate. alpha-Isopropylmalate + CoA <=> Acetyl-CoA + 3-Methyl-2-oxobutanoic acid + H2O (R01213, EC 2.3.3.13). Catalysed by 2-isopropylmalate synthase: leuA (M4I31_19785).
2. alpha-Isopropylmalate <=> (2R,3S)-3-Isopropylmalate. alpha-Isopropylmalate <=> 2-Isopropylmaleate + H2O (R03968, EC 4.2.1.33). Catalysed by 3-isopropylmalate/(R)-2-methylmalate dehydratase large subunit: leuC (M4I31_19795); 3-isopropylmalate/(R)-2-methylmalate dehydratase small subunit: leuD (M4I31_19800). Then: (2R,3S)-3-Isopropylmalate <=> 2-Isopropylmaleate + H2O (R04001, EC 4.2.1.33). Catalysed by 3-isopropylmalate/(R)-2-methylmalate dehydratase large subunit: leuC; 3-isopropylmalate/(R)-2-methylmalate dehydratase small subunit: leuD.
3. (2R,3S)-3-Isopropylmalate => 4-Methyl-2-oxopentanoate. (2R,3S)-3-Isopropylmalate + NAD+ <=> (2S)-2-Isopropyl-3-oxosuccinate + NADH + H+ (R04426, EC 1.1.1.85). Catalysed by 3-isopropylmalate dehydrogenase: leuB (M4I31_19790). Then: 4-Methyl-2-oxopentanoate + CO2 <=> (2S)-2-Isopropyl-3-oxosuccinate (R01652). Non-enzymatic.

Reaction sequence 15:
1. D-Glucose 1-phosphate <=> dTDP-glucose. dTTP + D-Glucose 1-phosphate <=> Diphosphate + dTDP-glucose (R02328, EC 2.7.7.24). Catalysed by glucose-1-phosphate thymidylyltransferase: rfbA (M4I31_08845).
2. dTDP-glucose <=> dTDP-4-oxo-6-deoxy-D-glucose. dTDP-glucose <=> dTDP-4-oxo-6-deoxy-D-glucose + H2O (R06513, EC 4.2.1.46). Catalysed by dTDP-glucose 4,6-dehydratase: rfbB (M4I31_08835).
3. dTDP-4-oxo-6-deoxy-D-glucose <=> dTDP-4-dehydro-beta-L-rhamnose (R06514, EC 5.1.3.13). Catalysed by dTDP-4-dehydrorhamnose 3,5-epimerase: rfbC (M4I31_08850).

Name of this pathway: Biosynthesis of secondary metabolites - Citrobacter sp. XT1-2-2
KEGG pathway cix01110
Class: Pathway map
